One subsystem of UTI89 (PaulineGHG/aucomana), a genome-scale metabolic model of an organism or community that the file does not name: 7 reactions and 8 genes.

- 2 D-alanine + ATP → H+ + D-alanyl-D-alanine + phosphate + ADP in the cytosol. D-alanine--D-alanine ligase B, encoded by (UTI89_C0101) or (UTI89_C0398).
- UDP-N-acetyl-α-D-muramoyl-L-alanyl-γ-D-glutamyl-L-lysine + D-alanyl-D-alanine + ATP → H+ + UDP-N-acetyl-α-D-muramoyl-L-alanyl-γ-D-glutamyl-L-lysyl-D-alanyl-D-alanine + phosphate + ADP in the cytosol. UDP-N-acetylmuramoylalanyl-D-glutamyl-2, 6-diaminopimelate--D-alanyl-D-alanyl ligase, encoded by UTI89_C0095.
- L-glutamate ⇌ D-glutamate in the cytosol. glutamate racemase, encoded by UTI89_C4562.
- UDP-N-acetyl-α-D-muramoyl-L-alanine + ATP + D-glutamate → UDP-N-acetyl-α-D-muramoyl-L-alanyl-D-glutamate + phosphate + ADP + H+ in the cytosol. UDP-N-acetylmuramoylalanine-D-glutamate ligase, encoded by UTI89_C0097.
- UDP-N-acetyl-α-D-glucosamine + phosphoenolpyruvate → phosphate + UDP-N-acetyl-α-D-glucosamine-enolpyruvate in the cytosol. UDP-N-glucosamine 1-carboxyvinyltransferase, encoded by UTI89_C3623.
- H+ + UDP-N-acetyl-α-D-glucosamine-enolpyruvate + NADPH → NADP+ + UDP-N-acetyl-α-D-muramate in the cytosol. UDP-N-acetylenolpyruvoylglucosamine reductase, encoded by UTI89_C3804.
- ATP + UDP-N-acetyl-α-D-muramate + L-alanine → H+ + UDP-N-acetyl-α-D-muramoyl-L-alanine + phosphate + ADP in the cytosol. UDP-N-acetylmuramate-L-alanine ligase, encoded by UTI89_C0100.

Subsystem: UDP-N-acetylmuramoyl-pentapeptide biosynthesis II (lysine-containing)